One subsystem of 2014_11_19_rxnset (marichards/methanococcus), a genome-scale metabolic model of an organism or community that the file does not name: 15 reactions and 8 genes.
The model file names no subsystems; reactions are grouped by the subsystem or pathway that their identifiers have in BiGG, VMH, KEGG or MetaCyc, so a group may be only a fragment of its pathway.

- 2-Oxoglutarate + L-Tyrosine <=> L-Glutamate + p-hydroxyphenylpyruvate in the cytosol. L-Tyrosine:2-oxoglutarate aminotransferase (EC 2.6.1.1, 2.6.1.9, 2.6.1.5, 2.6.1.57), encoded by mmp1072 or (mmp1216 and mmp1527).
- Chorismate => Pyruvate + 4-Hydroxybenzoate in the cytosol. chorismate pyruvate-lyase (4-hydroxybenzoate-forming) (EC 4.1.3.40), encoded by mmp0543.
- 4-Hydroxybenzoate + Farnesylfarnesylgeraniol => PPi + 3-Octaprenyl-4-hydroxybenzoate in the cytosol. Hydroxybenzoate octaprenyltransferase (EC 2.5.1.-), no gene assigned.
- H + 3-Octaprenyl-4-hydroxybenzoate => CO2 + 2-Octaprenylphenol in the cytosol. Octaprenyl-hydroxybenzoate decarboxylase (EC 4.1.1.-), encoded by mmp1288 and mmp1552.
- H2O + Succinylbenzoate <=> SHCHC in the cytosol. O-succinylbenzoate-CoA synthase (EC 4.2.1.-, 4.2.1.113), no gene assigned.
- S-Adenosyl-L-methionine + 2-Octaprenyl-6-methoxy-1_4-benzoquinone => H + S-Adenosyl-homocysteine + 2-Octaprenyl-3-methyl-6-methoxy-1_4-benzoquinone in the cytosol. rxn03397_c0 (EC 2.1.1.-), encoded by mmp0497.
- NADPH + O2 + 2-Octaprenyl-3-methyl-6-methoxy-1_4-benzoquinone => H2O + NADP + 2-Octaprenyl-3-methyl-5-hydroxy-6-methoxy-1_4-benzoquinone in the cytosol. 2-Octaprenyl-3-methyl-6-methoxy-1,4-benzoquinone ,NADPH2:oxygen (EC 1.14.13.-), encoded by mmp0388.
- S-Adenosyl-L-methionine + 2-Octaprenyl-3-methyl-5-hydroxy-6-methoxy-1_4-benzoquinone => S-Adenosyl-homocysteine + Ubiquinone-8 in the cytosol. 3-demethylubiquinone-9 3-o-methyltransferase (EC 2.1.1.64), no gene assigned.
- S-Adenosyl-L-methionine + 2-Octaprenyl-6-hydroxyphenol => H + S-Adenosyl-homocysteine + 2-Octaprenyl-6-methoxyphenol in the cytosol. 2-octaprenyl-6-hydroxyphenol methylase (EC 2.1.1.64), no gene assigned.
- H + CoA + ATP + Succinylbenzoate <=> PPi + AMP + Succinylbenzoyl-CoA in the cytosol. O-Succinylbenzoate:CoA ligase (AMP-forming) (EC 6.2.1.26), no gene assigned.
- H + Succinylbenzoyl-CoA => H2O + 1_4-Dihydroxy-2-naphthoyl-CoA in the cytosol. rxn05024 (EC 4.1.3.36), no gene assigned.
- H2O + 1_4-Dihydroxy-2-naphthoyl-CoA => H + CoA + 1-4-Dihydroxy-2-naphthoate in the cytosol. rxn05023 (EC 3.1.2.-), no gene assigned.
- Chorismate <=> Isochorismate in the cytosol. Chorismate hydroxymutase (EC 5.4.4.2, 5.4.99.6), no gene assigned.
- H + 2-Oxoglutarate + Isochorismate => CO2 + 2-Succinyl-5-enolpyruvyl-6-hydroxy-3-cyclohexene-1-carboxylate in the cytosol. 2-succinyl-5-enolpyruvyl-6-hydroxy-3-cyclohexene-1-carboxylate (EC 2.2.1.9), no gene assigned.
- 2-Succinyl-5-enolpyruvyl-6-hydroxy-3-cyclohexene-1-carboxylate => Pyruvate + SHCHC in the cytosol. 2-succinyl-6-hydroxy-2,4-cyclohexadiene-1-carboxylate synthase (EC 4.2.99.20), no gene assigned.

Subsystem: Ubiquinone and other terpenoid-quinone biosynthesis